One subsystem of Gut microbiome atlas model msp_0519, a genome-scale metabolic model of Prevotella sp. CAG:924 (metagenomic species pangenome msp_0519): 5 reactions.
The model file names no subsystems; reactions are grouped by the subsystem or pathway that their identifiers have in BiGG, VMH, KEGG or MetaCyc, so a group may be only a fragment of its pathway.

reaction | equation | compartment | EC | gene rule | PMID
Carbonic acid hydro-lyase | H+ + H2CO3 <=> H2O + CO2 | cytosol | 4.2.1.1 | - | -
Ammonia:(acceptor) oxidoreductase | NADH + 2 H+ + Hydroxylamine => H2O + NAD + NH3 | cytosol | 1.7.1.10, 1.7.99.1 | - | -
ATP:carbamate phosphotransferase | ADP + Carbamoylphosphate => ATP + H+ + Carbamate | cytosol | 2.7.2.2 | - | -
reduced ferredoxin:dinitrogen oxidoreductase (ATP-hydrolysing) | 16 H2O + 16 ATP + N2 + 8 Reducedferredoxin <=> 16 ADP + 16 Phosphate + 2 NH3 + 6 H+ + 8 Oxidizedferredoxin + H2 | cytosol | 1.18.6.1 | - | -
ethylnitronate:oxygen 2-oxidoreductase (nitrite-forming) | O2 + FMNH2 + Ethylnitronate => H2O + FMN + Acetaldehyde + Nitrite | cytosol | 1.13.12.16 | - | -

Subsystem: Nitrogen metabolism